Path2Models BMID000000140818: Biosynthesis of vancomycin group antibiotics
Organism: Bacillus cereus (strain Q1)
1 reaction and 2 genes.
The model assigns no subsystems; reactions are grouped by the KEGG pathway of their KEGG reaction, so a group may be only a fragment of its pathway. Arrows are two-way because the pipeline did not curate directions.

- H2O + dTDP-4-dehydro-6-deoxy-alpha-D-glucose <-> dTDP-alpha-D-glucose in the intracellular. dTDPglucose 4,6-hydro-lyase (EC 4.2.1.46), encoded by BCQ_1282 or MetaCyc_GJ7M_1269_MONOMER. KEGG R06513.